One subsystem of Lactobacillus equi DSM 15833 = JCM 10991 (Tjmoutinho/Lactobacillus), a genome-scale metabolic model of Ligilactobacillus equi DSM 15833 = JCM 10991: 5 reactions and 7 genes.
The model file names no subsystems; reactions are grouped by the subsystem or pathway that their identifiers have in BiGG, VMH, KEGG or MetaCyc, so a group may be only a fragment of its pathway.

1. (R)-Lactate:ferricytochrome-c 2-oxidoreductase, EC 1.1.2.4
   2 Cytochrome c3+ + D-Lactate <-> Pyruvate + 2 H+ + 2 Cytochrome c2+  (cytosol)
   Genes: 1423740_._3_._peg_._508 or 1423740_._3_._peg_._523 or 1423740_._3_._peg_._601

2. (R)-Lactate:NAD+ oxidoreductase, EC 1.1.1.28
   NAD + D-Lactate <-> NADH + Pyruvate + H+  (cytosol)
   Genes: (1423740_._3_._peg_._508 or 1423740_._3_._peg_._523 or 1423740_._3_._peg_._601) or (1423740_._3_._peg_._508 or 1423740_._3_._peg_._523 or 1423740_._3_._peg_._601)

3. (S)-Lactate:ferricytochrome-c 2-oxidoreductase, EC 1.1.2.3
   2 Cytochrome c3+ + L-Lactate <-> Pyruvate + 2 H+ + 2 Cytochrome c2+  (cytosol)
   Genes: 1423740_._3_._peg_._168 or 1423740_._3_._peg_._744

4. oxaloacetate carboxy-lyase (pyruvate-forming), EC 1.1.1.38, 1.1.1.40, 4.1.1.112
   Oxaloacetate + H+ -> CO2 + Pyruvate  (cytosol)
   Genes: 1423740_._3_._peg_._1916

5. (S)-malate:NAD+ oxidoreductase (decarboxylating), EC 1.1.1.38, 1.1.1.39
   NAD + L-Malate -> NADH + CO2 + Pyruvate  (cytosol)
   Genes: 1423740_._3_._peg_._1664

Genes: 1423740_._3_._peg_._508, 1423740_._3_._peg_._523, 1423740_._3_._peg_._601, 1423740_._3_._peg_._1916, 1423740_._3_._peg_._168, 1423740_._3_._peg_._744, 1423740_._3_._peg_._1664

Subsystem: Pyruvate metabolism